One subsystem of AGORA 1.03 Morganella morganii subsp. morganii KT, a genome-scale metabolic model of Morganella morganii subsp. morganii KT: 6 reactions and 6 genes.

- 2-Dehydro-3-deoxy-D-galactonate 6-phosphate <-> Glyceraldehyde 3-phosphate + pyruvate in the cytosol. 2-dehydro-3-deoxy-6-phosphogalactonate aldolase (EC 4.1.2.21, 4.1.2.55), encoded by g.24411.CDS.1059.
- D-Tagatose 1,6-biphosphate <-> Dihydroxyacetone phosphate + Glyceraldehyde 3-phosphate in the cytosol. Tagatose-bisphosphate aldolase (EC 4.1.2.40), encoded by g.24411.CDS.2700.
- ATP + D-Galactose -> ADP + (2R,3R,4S,5R,6R)-3,4,5-trihydroxy-6-(hydroxymethyl)oxan-2-yl phosphate + H+ in the cytosol. Galactokinase, encoded by g.24411.CDS.3410.
- (2R,3R,4S,5R,6R)-3,4,5-trihydroxy-6-(hydroxymethyl)oxan-2-yl phosphate + H+ + UTP <-> Diphosphate + UDP-D-galactose(2-) in the cytosol. Galactose-1-Phosphate Uridylyltransferase (EC 2.7.7.10, 2.7.7.64), encoded by g.24411.CDS.3498.
- UDPglucose <-> UDP-D-galactose(2-) in the cytosol. UDPglucose 4-Epimerase (EC 5.1.3.2), encoded by g.24411.CDS.3219.
- D-Glucose 1-phosphate + H+ + UTP <-> Diphosphate + UDPglucose in the cytosol. UTP-Glucose-1-Phosphate Uridylyltransferase, encoded by g.24411.CDS.3328.

Genes: g.24411.CDS.1059, g.24411.CDS.3410, g.24411.CDS.3498, g.24411.CDS.3328, g.24411.CDS.2700, g.24411.CDS.3219

Subsystem: Galactose metabolism